One subsystem of KBase model GCF_000833025.1, a genome-scale metabolic model of Myroides profundi: 9 reactions and 7 genes.
The model file names no subsystems; reactions are grouped by the subsystem or pathway that their identifiers have in BiGG, VMH, KEGG or MetaCyc, so a group may be only a fragment of its pathway.

1. acetyl-CoA:3-methyl-2-oxobutanoate C-acetyltransferase (thioester-hydrolysing, carboxymethyl-forming), EC 2.3.3.13, 4.1.3.12
   H2O + Acetyl-CoA + 3-Methyl-2-oxobutanoate → CoA + H+ + 2-Isopropylmalate  (cytosol)
   Genes: MPR_RS04605
   KEGG R01213

2. 2-Isopropylmalate hydro-lyase, EC 4.2.1.33
   2-Isopropylmalate ⇌ H2O + 2-Isopropylmaleate  (cytosol)
   Genes: MPR_RS04595 or MPR_RS04600 or (MPR_RS04600 and MPR_RS04595)
   KEGG R03968

3. 3-Isopropylmalate hydro-lyase, EC 4.2.1.33
   3-Isopropylmalate ⇌ H2O + 2-Isopropylmaleate  (cytosol)
   Genes: MPR_RS04595 or MPR_RS04600 or (MPR_RS04600 and MPR_RS04595)
   KEGG R04001

4. (S)-2-Aceto-2-hydroxybutanoate:NADP+ oxidoreductase (isomerizing), EC 1.1.1.86, 5.4.99.3
   2-Aceto-2-hydroxybutanoate ⇌ (R)-3-Hydroxy-3-methyl-2-oxopentanoate  (cytosol)
   Genes: MPR_RS11820
   KEGG R05069

5. (R)-2,3-Dihydroxy-3-methylpentanoate:NADP+ oxidoreductase (isomerizing), EC 1.1.1.86
   NADP + 2,3-Dihydroxy-3-methylvalerate ⇌ NADPH + H+ + (R)-3-Hydroxy-3-methyl-2-oxopentanoate  (cytosol)
   Genes: MPR_RS11820
   KEGG R05068

6. 3-Isopropylmalate:NAD+ oxidoreductase, EC 1.1.1.85
   NAD + 3-Isopropylmalate ⇌ NADH + H+ + 2-isopropyl-3-oxosuccinate  (cytosol)
   Genes: MPR_RS04590
   KEGG R04426

7. L-Isoleucine:NAD+ oxidoreductase(deaminating), EC 1.4.1.9
   H2O + NAD + L-Isoleucine ⇌ NADH + NH3 + H+ + 3MOP  (cytosol)
   Genes: MPR_RS02505
   KEGG R02196

8. (R)-2,3-Dihydroxy-3-methylpentanoate hydro-lyase, EC 4.2.1.9
   2,3-Dihydroxy-3-methylvalerate → H2O + 3MOP  (cytosol)
   Genes: MPR_RS11835
   KEGG R05070

9. (R)-2,3-Dihydroxy-3-methylbutanoate:NADP+ oxidoreductase (isomerizing), EC 1.1.1.86
   NADP + 2,3-Dihydroxy-isovalerate ⇌ NADPH + H+ + 2-Oxo-3-hydroxyisovalerate  (cytosol)
   Genes: MPR_RS11820
   KEGG R04440

Subsystem: Valine, leucine and isoleucine biosynthesis